AGORA2 Acinetobacter radioresistens SH164: Cholesterol metabolism
Organism: Acinetobacter radioresistens SH164
5 reactions and 7 genes.

reaction | equation | compartment | EC | gene rule | PMID
Dimethylallyltranstransferase | Dimethylallyl diphosphate + Isopentenyl diphosphate => Geranyl diphosphate + Diphosphate | cytosol | 2.5.1.1 | unknown genes and HMPREF0018_RS04620 and (DOM24_RS07030 [WP_005014151.1] or WP_005015403.1) | -
Geranyltranstransferase | Geranyl diphosphate + Isopentenyl diphosphate => Farnesyl diphosphate + Diphosphate | cytosol | 2.5.1.10 | ((WP_005015403.1 or DOM24_RS07030 [WP_005014151.1]) and HMPREF0018_RS04620 and unknown genes or HMPREF0018_RS04620 | -
Farnesyltranstransferase (Trans, Trans, Cis-Geranylgeranyl Diphosphate-Generating) | Farnesyl diphosphate + Isopentenyl diphosphate => Diphosphate + trans,trans,cis-Geranylgeranyl diphosphate | cytosol | 2.5.1.- | HMPREF0018_RS01475 | -
Squalene epoxidase (nad[c]) | H+ + NADH + O2 + squalene => (S)-2,3-epoxysqualene + H2O + NAD+ | cytosol | - | WP_005015109.1 | -
(S)-2,3-epoxysqualene synthase | lanosterol => (S)-2,3-epoxysqualene | cytosol | 5.4.99.7 | WP_005020053.1 or HMPREF0018_RS09165 | -